Butirosin and neomycin biosynthesis in Escherichia coli UMNK88
Subsystem of Path2Models BMID000000142722, a genome-scale metabolic model of Escherichia coli UMNK88. It holds 3 reactions and 3 genes.
The model assigns no subsystems; reactions are grouped by the KEGG pathway of their KEGG reaction, so a group may be only a fragment of its pathway. Arrows are two-way because the pipeline did not curate directions.

1. ATP:D-glucose 6-phosphotransferase (MNXR2720_i), EC 2.7.1.1, 2.7.1.2
   H(+) + beta-D-glucose 6-phosphate(2-) + ADP <=> ATP + D-glucopyranose  (intracellular)
   Genes: UMNK88_2988

2. FMNH2:NADP+ oxidoreductase (MNXR55424_i), EC 1.5.1.-, 1.5.1.29, 1.5.1.38, 1.5.1.39
   2 H(+) + flavin mononucleotide + NADPH <=> FMNH2 + NADP(+)  (intracellular)
   Genes: UMNK88_1092 or UMNK88_4672

3. FMNH2:NAD+ oxidoreductase (MNXR55427_i), EC 1.5.1.-, 1.5.1.29, 1.5.1.39, 1.5.1.41, 1.5.1.42
   2 H(+) + NADH(2-) + flavin mononucleotide <=> FMNH2 + NAD(+)  (intracellular)
   Genes: UMNK88_4672 or UMNK88_1092